iCN718 strain model 509173.8: PRO transport
Organism: Acinetobacter baumannii strain 509173.8
3 reactions and 4 genes.

1. L-proline transport via ABC system
   ATP C10H12N5O13P3 [cytosol] + H2O [cytosol] + L-Proline [extracellular space] → ADP C10H12N5O10P2 [cytosol] + H+ [cytosol] + Phosphate [cytosol] + L-Proline [cytosol]
   Genes: ABAYE3090

2. L proline reversible transport via proton symport
   H+ [extracellular space] + L-Proline [extracellular space] → H+ [cytosol] + L-Proline [cytosol]
   Genes: ABAYE1328 or ABAYE2834

3. Na+/Proline-L symporter
   Sodium [extracellular space] + L-Proline [extracellular space] → Sodium [cytosol] + L-Proline [cytosol]
   Genes: ABAYE2105

Genes: ABAYE3090, ABAYE1328, ABAYE2834, ABAYE2105